One subsystem of Oscillatoria-nigro-viridis (paromita98/RECONSTRUCTION-OF-GENOME-SCALE-METABOLIC-MODEL), a genome-scale metabolic model of an organism or community that the file does not name: 13 reactions.

- S-Adenosyl-L-methionine + 3-Hexaprenyl-4,5-dihydroxybenzoate ⇌ H+ + S-Adenosyl-homocysteine + 3-Hexaprenyl-4-hydroxy-5-methoxybenzoate in the cytosol. S-adenosyl-L-methionine:3-hexaprenyl-4,5-dihydroxylate O-methyltransferase (EC 2.1.1.114), no gene assigned.
- S-Adenosyl-L-methionine + 3-Demethylubiquinone-9 ⇌ S-Adenosyl-homocysteine + Ubiquinone-9 in the cytosol. S-adenosyl-L-methionine:2-nonaprenyl-3-methyl-5-hydroxy-6-methoxy-1,4-benzoquinone 3-O-methyltransferase (EC 2.1.1.64), no gene assigned.
- S-Adenosyl-L-methionine + 2-Octaprenyl-3-methyl-5-hydroxy-6-methoxy-1,4-benzoquinol ⇌ H+ + S-Adenosyl-homocysteine + Ubiquinol-8 in the cytosol. 5-demethylubiquinone-8 methyltransferase (EC 2.1.1.64), no gene assigned.
- S-Adenosyl-L-methionine + 2-Octaprenyl-3-methyl-5-hydroxy-6-methoxy-1,4-benzoquinone ⇌ H+ + S-Adenosyl-homocysteine + Ubiquinone-8 in the cytosol. 3-demethylubiquinone-9 3-o-methyltransferase (EC 2.1.1.64), no gene assigned.
- S-Adenosyl-L-methionine + 2-Hexaprenyl-3-methyl-5-hydroxy-6-methoxy-1,4-benzoquinone ⇌ S-Adenosyl-homocysteine + Ubiquinone-6 in the cytosol. S-adenosyl-L-methionine:2-hexaprenyl-3-methyl-5-hydroxy-6-methoxy-1,4-benzoquinone 3-O-methyltransferase (EC 2.1.1.114), no gene assigned.
- S-Adenosyl-L-methionine + 3-Polyprenyl-4,5-dihydroxybenzoate ⇌ H+ + S-Adenosyl-homocysteine + 3-Polyprenyl-4-hydroxy-5-methoxybenzoate in the cytosol. S-adenosyl-L-methionine:3-Polyprenyl-4,5-dihydroxylate5-O-methyltransferase (EC 2.1.1.114), no gene assigned.
- S-Adenosyl-L-methionine + 2-Polyprenyl-3-methyl-5-hydroxy-6-methoxy-1,4-benzoquinone ⇌ H+ + S-Adenosyl-homocysteine + Q in the cytosol. R08781 (EC 2.1.1.64), no gene assigned.
- S-Adenosyl-L-methionine + 2-Hexaprenyl-6-methoxy-1,4-benzoquinone → H+ + S-Adenosyl-homocysteine + 2-Hexaprenyl-3-methyl-6-methoxy-1,4-benzoquinone in the cytosol. rxn03391 (EC 2.1.1.201), no gene assigned.
- S-Adenosyl-L-methionine + 2-Octaprenyl-6-methoxy-1,4-benzoquinone → H+ + S-Adenosyl-homocysteine + 2-Octaprenyl-3-methyl-6-methoxy-1,4-benzoquinone in the cytosol. rxn03397_c0 (EC 2.1.1.201), no gene assigned.
- 4-Hydroxybenzoate + all-trans-Hexaprenyl diphosphate → PPi + H+ + 3-Hexaprenyl-4-hydroxybenzoate in the cytosol. rxn03894 (EC 2.5.1.39), no gene assigned.
- 4-Hydroxybenzoate + Solanesyl diphosphate → PPi + H+ + Nonaprenyl-4-hydroxybenzoate in the cytosol. solanesyl-diphosphate:4-hydroxybenzoate nonaprenyltransferase (EC 2.5.1.39), no gene assigned.
- S-Adenosyl-L-methionine + 2-Octaprenyl-6-methoxy-1,4-benzoquinol → H+ + S-Adenosyl-homocysteine + 2-Octaprenyl3-methyl-6-methoxy- 1,4-benzoquinol in the cytosol. 2-Octaprenyl-6-methoxy-benzoquinol methylase (EC 2.1.1.201), no gene assigned.
- S-Adenosyl-L-methionine + 2-Polyprenyl-6-methoxy-1,4-benzoquinone → H+ + S-Adenosyl-homocysteine + 2-Polyprenyl-3-methyl-6-methoxy-1,4-benzoquinone in the cytosol. R08774 (EC 2.1.1.201), no gene assigned.

Subsystem: ubiquinol-7 biosynthesis (eukaryotic)